One subsystem of Model Exported from COBRA Toolbox (emilpaulitz/PCM), a genome-scale metabolic model of an organism or community that the file does not name: 3 reactions and 2 genes.

1. Alternative NAD(P)H-ubiquinone oxidoreductase C1, EC 1.10.3.11
   O2, oxygen + 2 Plastoquinol-9 → 2 H2O, water + 2 Plastoquinone-9  (chloroplast)
   Genes: ATBla_1_4G29120

2. Alternative NAD(P)H-ubiquinone oxidoreductase C1, EC 1.6.5.9
   NADH + H+, proton + Plastoquinone-9 → Plastoquinol-9 + NAD+  (chloroplast)
   Genes: ATBla_1_5G17510

3. Alternative NAD(P)H-ubiquinone oxidoreductase C1, EC 1.6.5.9
   NADPH + H+, proton + Plastoquinone-9 → NADP+ + Plastoquinol-9  (chloroplast)
   Genes: ATBla_1_5G17510

Genes: ATBla_1_4G29120, ATBla_1_5G17510

Subsystem: Redox cofactors